Sulfur metabolism in Rhodococcus equi 103S
Subsystem of KBase model GCF_000196695.1, a genome-scale metabolic model of Rhodococcus equi 103S. It holds 3 reactions and 5 genes.
The model file names no subsystems; reactions are grouped by the subsystem or pathway that their identifiers have in BiGG, VMH, KEGG or MetaCyc, so a group may be only a fragment of its pathway.

1. AMP,sulfite:thioredoxin-disulfide oxidoreductase(adenosine-5'-phosphosulfate-forming) (rxn05256_c0), EC 1.8.4.10
   APS + trdrd => AMP + H+ + Sulfite + trdox  (cytosol)
   Genes: REQ_RS14405

2. adenosine 3',5'-bisphosphate,sulfite:oxidized-thioredoxin oxidoreductase (3'-phosphoadenosine-5'-phosphosulfate -forming) (rxn05239_c0), EC 1.8.4.8
   3-phosphoadenylylsulfate + trdrd => Adenosine 3-5-bisphosphate + H+ + Sulfite + trdox  (cytosol)
   Genes: REQ_RS14405

3. FMNH2-dependent monooxygenase (methanesulfonate) (rxn08468_c0), EC 1.14.14.34
   O2 + FMNH2 + methanesulfonate => H2O + FMN + Formaldehyde + H+ + Sulfite  (cytosol)
   Genes: REQ_RS13970 and REQ_RS07845 and REQ_RS07840 and REQ_RS06550